Cardiolipin Biosynthesis CL(18:0/18:2(9Z,12Z)/20:2(11Z,14Z)/20:4(5Z,8Z,11Z,14Z)) (SMP0290096)

Organism: Mus musculus
Category: Metabolite Pathway / Metabolic

Summary
Cardiolipin (CL) is an important component of the inner mitochondrial membrane where it constitutes about 20% of the total lipid composition. It is essential for the optimal function of numerous enzymes that are involved in mitochondrial energy metabolism (Wikipedia). Cardiolipin biosynthesis occurs mainly in the mitochondria, but there also exists an alternative synthesis route for CDP-diacylglycerol that takes place in the endoplasmic reticulum. This second route may supplement this pathway. All membrane-localized enzymes are coloured dark green in the image. First, dihydroxyacetone phosphate (or glycerone phosphate) from glycolysis is used by the cytosolic enzyme glycerol-3-phosphate dehydrogenase [NAD(+)] to synthesize sn-glycerol 3-phosphate. Second, the mitochondrial outer membrane enzyme glycerol-3-phosphate acyltransferase esterifies an acyl-group to the sn-1 position of sn-glycerol 3-phosphate to form 1-acyl-sn-glycerol 3-phosphate (lysophosphatidic acid or LPA). Third, the enzyme 1-acyl-sn-glycerol-3-phosphate acyltransferase converts LPA into phosphatidic acid (PA or 1,2-diacyl-sn-glycerol 3-phosphate) by esterifying an acyl-group to the sn-2 position of the glycerol backbone. PA is then transferred to the inner mitochondrial membrane to continue cardiolipin synthesis. Fourth, magnesium-dependent phosphatidate cytidylyltransferase catalyzes the conversion of PA into CDP-diacylglycerol. Fifth, CDP-diacylglycerol--glycerol-3-phosphate 3-phosphatidyltransferase synthesizes phosphatidylglycerophosphate (PGP). Sixth, phosphatidylglycerophosphatase and protein-tyrosine phosphatase dephosphorylates PGP to form phosphatidylglycerol (PG). Last, cardiolipin synthase catalyzes the synthesis of cardiolipin by transferring a phosphatidyl group from a second CDP-diacylglycerol to PG. It requires a divalent metal cation cofactor.

Proteins
Glycerol-3-phosphate dehydrogenase [NAD(+)], cytoplasmic (Gpd1, P13707); Glycerol-3-phosphate dehydrogenase [NAD(+)], cytoplasmic (Gpd1, Q5DTS5); 1-Acyl-sn-glycerol-3-phosphate acyltransferase epsilon (Agpat5, Q9D1E8); 1-acyl-sn-glycerol-3-phosphate acyltransferase epsilon (Agpat5, Q8CGN6); Phosphatidate cytidylyltransferase 2 (Cds2, Q99L43); Phosphatidate cytidylyltransferase 2 (Cds2, Q6NSU1); CDP-diacylglycerol--glycerol-3-phosphate 3-phosphatidyltransferase, mitochondrial (Pgs1, Q8BHF7); CDP-diacylglycerol--glycerol-3-phosphate 3-phosphatidyltransferase, mitochondrial (Pgs1, Q8R4R7); Phosphatidylglycerophosphatase and protein-tyrosine phosphatase 1 (Ptpmt1, Q66GT5); Phosphatidylglycerophosphatase and protein-tyrosine phosphatase 1 (Ptpmt1, Q9D622); Glycerol-3-phosphate acyltransferase; Cardiolipin synthase

Genes in the diagram
Gpam, Crls1

Metabolites
CDP-DG(18:0/18:2(9Z,12Z)); Coenzyme A; Cytidine monophosphate; Cytidine triphosphate; Dihydroxyacetone phosphate; Glycerol 3-phosphate; Heptadecanoyl-CoA; Hydrogen Ion; Linoleoyl-CoA; LysoPA(18:0/0:0); NAD; NADH; PA(18:0/18:2(9Z,12Z)); PG(16:0/16:0); PGP(18:0/18:2(9Z,12Z)); Phosphate; Pyrophosphate; Water

Reactions among these elements
1. Dihydroxyacetone phosphate + NADH => Glycerol 3-phosphate + NAD; catalysed by Glycerol-3-phosphate dehydrogenase [NAD(+)], cytoplasmic (Gpd1)
2. LysoPA(18:0/0:0) + Linoleoyl-CoA => PA(18:0/18:2(9Z,12Z)) + Coenzyme A; catalysed by 1-Acyl-sn-glycerol-3-phosphate acyltransferase epsilon (Agpat5)
3. Cytidine triphosphate + PA(18:0/18:2(9Z,12Z)) => Pyrophosphate + CDP-DG(18:0/18:2(9Z,12Z)); catalysed by Phosphatidate cytidylyltransferase 2 (Cds2)
4. CDP-DG(18:0/18:2(9Z,12Z)) + Glycerol 3-phosphate => PGP(18:0/18:2(9Z,12Z)) + Cytidine monophosphate; catalysed by CDP-diacylglycerol--glycerol-3-phosphate 3-phosphatidyltransferase, mitochondrial (Pgs1)

References
PMID 3027100, PMID 3755721, PMID 3015943, PMID 1721057, PMID 16682971, PMID 16141072